A KEGG organism pathway
Organism: Candidatus Saccharibacteria bacterium GW2011_GWC2_44_17 (Prokaryotes > Bacteria > Bacteria incertae sedis > unclassified Saccharibacteria)
Derived from the reference map by orthology, which does not show that the pathway is active here.
Only part of this genome's gene assignments is listed here.

## Genes
- secA (UW38_C0001G1026): preprotein translocase subunit SecA [K03070; EC 7.4.2.8]
- secE (UW38_C0001G0142): preprotein translocase subunit SecE [K03073]
- secG (UW38_C0001G0404): preprotein translocase subunit SecG [K03075]
- secY (UW38_C0001G0181): preprotein translocase subunit SecY [K03076]

This pathway is Bacterial secretion system - Candidatus Saccharibacteria bacterium GW2011_GWC2_44_17.
KEGG pathway sbag03070
Class: Environmental Information Processing > Membrane transport

Gram-negative bacteria secrete a wide range of proteins whose functions include biogenesis of organelles, such as pilli and flagella, nutrient acquisition, virulence, and efflux of drugs and other toxins. Six distinct secretion systems have been shown to mediate protein export through the inner and outer membranes of Gram-negative bacteria. These pathways are highly conserved throughout the Gram-negative bacterial species. In Gram-positive bacteria, secreted proteins are commonly translocated across the single membrane by the Sec pathway or the two-arginine (Tat) pathway.
